tRNA charging in an organism or community that the file does not name
Subsystem of bin_022 (David-Lee86/min-com-choc), a genome-scale metabolic model of an organism or community that the file does not name. It holds 21 reactions and 42 genes.

1. L-tyrosine:tRNATyr ligase (AMP-forming) (TYROSINE--TRNA-LIGASE-RXN)
   a tRNATyr + L-tyrosine + ATP => an L-tyrosyl-[tRNATyr] + diphosphate + AMP  (cytosol)
   Genes: bin_022_contig3_6018_7268_-

2. L-lysine-transfer RNA ligase (LYSINE--TRNA-LIGASE-RXN)
   L-lysine + a tRNALys + ATP => an L-lysyl-[tRNALys] + diphosphate + AMP  (cytosol)
   Genes: bin_022_contig16_85923_87329_+

3. ISOLEUCINE--TRNA-LIGASE-RXN
   a tRNAIle + L-isoleucine + ATP => an L-isoleucyl-[tRNAIle] + diphosphate + AMP  (cytosol)
   Genes: bin_022_contig34_55621_58494_+

4. L-threonine:tRNAThr ligase (AMP-forming) (THREONINE--TRNA-LIGASE-RXN)
   a tRNAThr + L-threonine + ATP => an L-threonyl-[tRNAThr] + diphosphate + AMP  (cytosol)
   Genes: (bin_022_contig14_136190_137626_+) or (bin_022_contig14_137205_138155_+)

5. GlnRS (GLUTAMINE--TRNA-LIGASE-RXN)
   a tRNAGln + L-glutamine + ATP => an L-glutaminyl-[tRNAGln] + diphosphate + AMP  (cytosol)

6. ASPARAGINE--TRNA-LIGASE-RXN
   tRNAAsn + L-asparagine + ATP => an L-asparaginyl-[tRNAAsn] + diphosphate + AMP  (cytosol)

7. HISTIDINE--TRNA-LIGASE-RXN
   a tRNAHis + L-histidine + ATP => an L-histidyl-[tRNAHis] + diphosphate + AMP  (cytosol)
   Genes: bin_022_contig111_98329_99528_-

8. L-methionine:tRNAMet ligase (AMP-forming) (METHIONINE--TRNA-LIGASE-RXN)
   elongator tRNAMet + L-methionine + ATP => an L-methionyl-[elongator tRNAMet] + diphosphate + AMP  (cytosol)
   Genes: bin_022_contig111_81383_83077_-

9. RXN-16165
   initiator tRNAMet + L-methionine + ATP => an L-methionyl-[initiator tRNAMet] + diphosphate + AMP  (cytosol)
   Genes: bin_022_contig111_81383_83077_-

10. ALANINE--TRNA-LIGASE-RXN
   a tRNAAla + L-alanine + ATP => an L-alanyl-[tRNAAla] + diphosphate + AMP  (cytosol)
   Genes: (bin_022_contig86_2_640_-) or (bin_022_contig32_58732_61404_-)

11. CYSTEINE--TRNA-LIGASE-RXN
   a tRNACys + L-cysteine + ATP => an L-cysteinyl-[tRNACys] + diphosphate + AMP  (cytosol)
   Genes: (bin_022_contig32_47808_48662_-) or (bin_022_contig32_48664_49167_-)

12. Glutamate--tRNA ligase (GLURS-RXN)
   a tRNAglu + L-glutamate + ATP => an L-glutamyl-[tRNAGlu] + diphosphate + AMP  (cytosol)
   Genes: (bin_022_contig32_44105_44479_+) or (bin_022_contig34_81597_82610_-) or (bin_022_contig32_44523_44732_+) or (bin_022_contig32_43741_44097_+) or (bin_022_contig34_81191_81607_-) or (bin_022_contig32_44752_44895_+)

13. ASPARTATE--TRNA-LIGASE-RXN
   tRNAasp + L-aspartate + ATP => an L-aspartyl-[tRNAasp] + diphosphate + AMP  (cytosol)
   Genes: (bin_022_contig102_70492_70992_-) or (bin_022_contig32_17005_18801_+)

14. L-serine:tRNASer ligase (AMP-forming) (SERINE--TRNA-LIGASE-RXN)
   a tRNAser + L-serine + ATP => an L-seryl-[tRNAser] + diphosphate + AMP  (cytosol)
   Genes: bin_022_contig32_28293_29555_+

15. L-leucine:tRNALeu ligase (AMP-forming) (LEUCINE--TRNA-LIGASE-RXN)
   a tRNALeu + L-leucine + ATP => an L-leucyl-[tRNALeu] + diphosphate + AMP  (cytosol)
   Genes: bin_022_contig75_3106_4704_-

16. ARGININE--TRNA-LIGASE-RXN
   a tRNAArg + L-arginine + ATP => an L-arginyl-[tRNAArg] + diphosphate + AMP  (cytosol)
   Genes: (bin_022_contig32_23059_23862_+) or (bin_022_contig32_22553_23020_+) or (bin_022_contig32_24049_24363_+)

17. GLYCINE--TRNA-LIGASE-RXN
   a tRNAGly + glycine + ATP => a glycyl-[tRNAGly] + diphosphate + AMP  (cytosol)
   Genes: (bin_022_contig32_12591_13346_-) or (bin_022_contig32_13386_14087_-) or (bin_022_contig32_11337_11711_-) or (bin_022_contig32_11758_12579_-)

18. L-valine:tRNAVal ligase (AMP-forming) (VALINE--TRNA-LIGASE-RXN)
   a tRNAVal + L-valine + ATP => an L-valyl-[tRNAVal] + diphosphate + AMP  (cytosol)
   Genes: (bin_022_contig111_43752_44459_+) or (bin_022_contig111_42658_43755_+) or (bin_022_contig121_6898_8841_+) or (bin_022_contig111_44489_44992_+) or (bin_022_contig111_42225_42689_+)

19. L-tryptophan-tRNATrp ligase (AMP-forming) (TRYPTOPHAN--TRNA-LIGASE-RXN)
   L-tryptophan + a tRNATrp + ATP => AMP + diphosphate + an L-tryptophanyl-[tRNATrp]  (cytosol)
   Genes: bin_022_contig72_106990_107994_-

20. L-phenylalanine:tRNAPhe ligase (AMP-forming) (PHENYLALANINE--TRNA-LIGASE-RXN)
   a tRNAPhe + L-phenylalanine + ATP => an L-phenylalanyl-[tRNAPhe] + diphosphate + AMP  (cytosol)
   Genes: (bin_022_contig72_105334_105741_+) or (bin_022_contig72_104103_104627_+) or (bin_022_contig72_104677_105150_+) or (bin_022_contig72_102109_103266_+) or (bin_022_contig72_103268_104044_+) or (bin_022_contig72_105092_105337_+)

21. L-proline:tRNAPro ligase (AMP-forming) (PROLINE--TRNA-LIGASE-RXN)
   a tRNAPro + L-proline + ATP => an L-prolyl-[tRNAPro] + diphosphate + AMP  (cytosol)
   Genes: (bin_022_contig111_153453_153878_-) or (bin_022_contig111_153988_154770_-)